Path2Models BMID000000140740: Isoquinoline alkaloid biosynthesis
Organism: Burkholderia mallei (strain NCTC 10229)
2 reactions and 5 genes.
The model assigns no subsystems; reactions are grouped by the KEGG pathway of their KEGG reaction, so a group may be only a fragment of its pathway. Arrows are two-way because the pipeline did not curate directions.

reaction | equation | compartment | EC | gene rule | PMID
L-tyrosine:2-oxoglutarate aminotransferase | 2-oxoglutarate + L-tyrosine zwitterion <-> 3-(4-hydroxyphenyl)pyruvate + L-glutamate | intracellular | 2.6.1.1, 2.6.1.5, 2.6.1.57, 2.6.1.9 | BMA10229_A0222 or BMA10229_A1499 or BMA10229_A1789 or BMA10229_0016 or BMA10229_0798 | -
L-Tyrosine:oxygen oxidoreductase (deaminating) | H(+) + H2O + dioxygen + L-tyrosine zwitterion <-> H(+) + NH4(+) + 3-(4-hydroxyphenyl)pyruvate + hydrogen peroxide | intracellular | 1.4.3.2 | BMA10229_0016 or BMA10229_0798 or BMA10229_A0222 or BMA10229_A1499 or BMA10229_A1789 | -